One subsystem of Lactobacillus plantarum strain S2T10D (Tjmoutinho/Lactobacillus), a genome-scale metabolic model of Lactiplantibacillus plantarum: 4 reactions and 3 genes.
The model file names no subsystems; reactions are grouped by the subsystem or pathway that their identifiers have in BiGG, VMH, KEGG or MetaCyc, so a group may be only a fragment of its pathway.

- H2O + H+ + Cyromazine <-> NH3 + N-Cyclopropylammeline in the cytosol. rxn04779 (EC 3.5.4.-), encoded by 1590_._478_._peg_._2755.
- H2O + H+ + N-Cyclopropylammeline <-> NH3 + N-Cyclopropylammelide in the cytosol. rxn04780 (EC 3.5.4.-), encoded by 1590_._478_._peg_._2755.
- H2O + H+ + N-Cyclopropylammelide <-> Cyanuric acid + Cyclopropylamine in the cytosol. rxn04781 (EC 3.5.4.-), encoded by 1590_._478_._peg_._2755.
- H2O + Biuret <-> NH3 + Allophanate in the cytosol. biuret amidohydrolase (EC 3.5.1.84), encoded by 1590_._478_._peg_._2864 or 1590_._478_._peg_._731.

Genes: 1590_._478_._peg_._2755, 1590_._478_._peg_._2864, 1590_._478_._peg_._731

Subsystem: Atrazine degradation